# Ubiquinone and other terpenoid-quinone biosynthesis - Bordetella pertussis CS
KEGG pathway bpc00130
Organism: Bordetella pertussis CS (Prokaryotes > Bacteria > Betaproteobacteria > Bordetella)
The steps and any description are KEGG's general ones. This genome's genes are matched to them by orthology.
Class: Metabolism > Metabolism of cofactors and vitamins

Ubiquinone biosynthesis, prokaryotes, chorismate (+ polyprenyl-PP) => ubiquinol (module M00117, complete in this genome)
Step 1: Chorismate <=> 4-Hydroxybenzoate. 4-Hydroxybenzoate + Pyruvate <=> Chorismate (R01302, EC 4.1.3.40). Catalysed by chorismate lyase: BPTD_0976.
Step 2: 4-Hydroxybenzoate + all-trans-Polyprenyl diphosphate => 4-Hydroxy-3-polyprenylbenzoate. all-trans-Polyprenyl diphosphate + 4-Hydroxybenzoate <=> 4-Hydroxy-3-polyprenylbenzoate + Diphosphate (R05000, EC 2.5.1.39). Catalysed by 4-hydroxybenzoate polyprenyltransferase: ubiA (BPTD_3629).
Step 3: 4-Hydroxy-3-polyprenylbenzoate => 2-Polyprenylphenol. 2-Polyprenylphenol + CO2 <=> 4-Hydroxy-3-polyprenylbenzoate (R04985, EC 4.1.1.98). Catalysed by 4-hydroxy-3-polyprenylbenzoate decarboxylase: ubiD (BPTD_1053); flavin prenyltransferase: BPTD_0688.
Step 4: 2-Polyprenylphenol => 2-Polyprenyl-6-hydroxyphenol. 2-Polyprenylphenol + NADPH + H+ + Oxygen <=> 2-Polyprenyl-6-hydroxyphenol + NADP+ + H2O (R08768, EC 1.14.13.240). Catalysed by 2-polyprenylphenol 6-hydroxylase: BPTD_3228.
Step 5: 2-Polyprenyl-6-hydroxyphenol => 2-Polyprenyl-6-methoxyphenol. 2-Polyprenyl-6-hydroxyphenol + S-Adenosyl-L-methionine <=> 2-Polyprenyl-6-methoxyphenol + S-Adenosyl-L-homocysteine (R08769, EC 2.1.1.222). Catalysed by 2-polyprenyl-6-hydroxyphenyl methylase / 3-demethylubiquinone-9 3-methyltransferase: ubiG (BPTD_0938).
Step 6: 2-Polyprenyl-6-methoxyphenol => 2-Methoxy-6-all-trans-polyprenyl-1,4-benzoquinol. 2-Polyprenyl-6-methoxyphenol + Oxygen <=> 2-Methoxy-6-all-trans-polyprenyl-1,4-benzoquinol + H2O (R12658, EC 1.14.13.-). Catalysed by 2-octaprenyl-6-methoxyphenol hydroxylase: BPTD_3365.
Step 7: 2-Methoxy-6-all-trans-polyprenyl-1,4-benzoquinol => 5-Methoxy-2-methyl-3-(all-trans-polyprenyl)benzene-1,4-diol. S-Adenosyl-L-methionine + 2-Methoxy-6-all-trans-polyprenyl-1,4-benzoquinol <=> S-Adenosyl-L-homocysteine + 5-Methoxy-2-methyl-3-(all-trans-polyprenyl)benzene-1,4-diol (R09737, EC 2.1.1.201). Catalysed by demethylmenaquinone methyltransferase / 2-methoxy-6-polyprenyl-1,4-benzoquinol methylase: ubiE (BPTD_0158).
Step 8: 5-Methoxy-2-methyl-3-(all-trans-polyprenyl)benzene-1,4-diol => 3-Demethylubiquinol. 5-Methoxy-2-methyl-3-(all-trans-polyprenyl)benzene-1,4-diol + Reduced acceptor + Oxygen <=> 3-Demethylubiquinol + Acceptor + H2O (R12067, EC 1.14.99.60). Catalysed by 3-demethoxyubiquinol 3-hydroxylase: BPTD_3114.
Step 9: 3-Demethylubiquinol => Ubiquinol. S-Adenosyl-L-methionine + 3-Demethylubiquinol <=> S-Adenosyl-L-homocysteine + Ubiquinol (R12657, EC 2.1.1.64). Catalysed by 2-polyprenyl-6-hydroxyphenyl methylase / 3-demethylubiquinone-9 3-methyltransferase: ubiG.

Further reactions
Demethylmenaquinol => Menaquinol. Demethylmenaquinol + S-Adenosyl-L-methionine <=> Menaquinol + S-Adenosyl-L-homocysteine (R09736, EC 2.1.1.163). Catalysed by demethylmenaquinone methyltransferase / 2-methoxy-6-polyprenyl-1,4-benzoquinol methylase: ubiE.
Links 2-Polyprenyl-3-methyl-6-methoxy-1,4-benzoquinone and 2-Polyprenyl-3-methyl-5-hydroxy-6-methoxy-1,4-benzoquinone. 2-Polyprenyl-3-methyl-6-methoxy-1,4-benzoquinone + Reduced acceptor + Oxygen <=> 2-Polyprenyl-3-methyl-5-hydroxy-6-methoxy-1,4-benzoquinone + Acceptor + H2O (R08775, EC 1.14.13.-). Catalysed by 3-demethoxyubiquinol 3-hydroxylase: BPTD_3114.
3-(4-Hydroxyphenyl)pyruvate => Homogentisate. 3-(4-Hydroxyphenyl)pyruvate + Oxygen <=> Homogentisate + CO2 (R02521, EC 1.13.11.27). Catalysed by 4-hydroxyphenylpyruvate dioxygenase: bllY (BPTD_3004).
4-Hydroxybenzoyl-CoA => 4-Hydroxybenzoate. 4-Hydroxybenzoyl-CoA + H2O <=> 4-Hydroxybenzoate + CoA (R01301, EC 3.1.2.23). Catalysed by 4-hydroxybenzoyl-CoA thioesterase: BPTD_0307.
2-Polyprenyl-6-methoxyphenol + Oxygen <=> 2-Polyprenyl-6-methoxy-1,4-benzoquinone + H2O (R08773, EC 1.14.13.-). Catalysed by 2-octaprenyl-6-methoxyphenol hydroxylase: BPTD_3365.
2-Polyprenyl-6-methoxy-1,4-benzoquinone + S-Adenosyl-L-methionine <=> 2-Polyprenyl-3-methyl-6-methoxy-1,4-benzoquinone + S-Adenosyl-L-homocysteine (R08774). Catalysed by demethylmenaquinone methyltransferase / 2-methoxy-6-polyprenyl-1,4-benzoquinol methylase: ubiE.

Modules complete in this genome
Ubiquinone biosynthesis, prokaryotes, chorismate (+ polyprenyl-PP) => ubiquinol (M00117)
